Transport [c, e] in Saccharomyces cerevisiae S288C (part 1 of 2)
Subsystem of The Consensus Genome-Scale Metabolic Model of Yeast (hongzhonglu/digital_cell_course), a genome-scale metabolic model of Saccharomyces cerevisiae S288C. It holds 204 reactions and 88 genes.

1. ATPase, cytosolic, EC 3.6.1.5, 3.6.3.6
   ATP [cytoplasm] + H2O [cytoplasm] → ADP [cytoplasm] + H+ [extracellular] + phosphate [cytoplasm]
   Genes: (PMP1 [YCR024C-A] and PMP2 [YEL017C-A] and PMA1 [YGL008C]) or (PMP1 [YCR024C-A] and PMP2 [YEL017C-A] and PMA2 [YPL036W]) or YND1 [YER005W]
   Evidence: PMID 10409709
   KEGG R00086; MetaNetX MNXR96131

2. (R,R)-butanediol transport
   (R,R)-2,3-butanediol [cytoplasm] ⇌ (R,R)-2,3-butanediol [extracellular]
   Evidence: PMID 10938079
   MetaNetX MNXR136615

3. 2-methylbutyl transport
   2-methylbutyl acetate [cytoplasm] → 2-methylbutyl acetate [extracellular]
   Evidence: PMID 10653746
   MetaNetX MNXR94808

4. 5-formyltetrahydrofolic acid transport
   5-formyltetrahydrofolic acid [extracellular] ⇌ 5-formyltetrahydrofolic acid [cytoplasm]
   Evidence: PMID 8573145
   MetaNetX MNXR95074

5. acetic ester transport
   ethyl acetate [cytoplasm] → ethyl acetate [extracellular]
   Evidence: PMID 10653746

6. ammonia transport
   ammonium [extracellular] ⇌ ammonium [cytoplasm]
   Genes: ATO3 [YDR384C] or MEP1 [YGR121C] or MEP2 [YNL142W] or MEP3 [YPR138C]
   Evidence: PMID 12966084
   MetaNetX MNXR101950

7. cytosine transport
   cytosine [extracellular] + H+ [extracellular] → cytosine [cytoplasm] + H+ [cytoplasm]
   Genes: FCY2 [YER056C] or FCY21 [YER060W] or FCY22 [YER060W-A] or TPN1 [YGL186C]
   MetaNetX MNXR96929

8. D-fructose transport
   D-fructose [extracellular] → D-fructose [cytoplasm]
   Genes: HXT15 [YDL245C] or HXT7 [YDR342C] or HXT6 [YDR343C] or HXT3 [YDR345C] or HXT13 [YEL069C] or HXT10 [YFL011W] or HXT4 [YHR092C] or HXT1 [YHR094C] or HXT5 [YHR096C] or HXT8 [YJL214W] or HXT9 [YJL219W] or HXT16 [YJR158W] or HXT2 [YMR011W] or HXT17 [YNR072W] or HXT11 [YOL156W]
   MetaNetX MNXR99664
   Note: equation curated (Issue #332)

9. D-galactose transport
   D-galactose [extracellular] + H+ [extracellular] → D-galactose [cytoplasm] + H+ [cytoplasm]
   Genes: HXT10 [YFL011W] or HXT9 [YJL219W] or GAL2 [YLR081W] or HXT14 [YNL318C] or HXT11 [YOL156W]
   MetaNetX MNXR100026

10. D-mannose transport
   D-mannose [extracellular] + H+ [extracellular] → D-mannose [cytoplasm] + H+ [cytoplasm]
   Genes: HXT15 [YDL245C] or HXT7 [YDR342C] or HXT1 [YHR094C] or HXT6 [YDR343C] or HXT3 [YDR345C] or HXT13 [YEL069C] or HXT10 [YFL011W] or HXT5 [YHR096C] or HXT8 [YJL214W] or HXT9 [YJL219W] or HXT16 [YJR158W] or HXT17 [YNR072W] or HXT11 [YOL156W]
   MetaNetX MNXR101403

11. folic acid transport
   folate [extracellular] ⇌ folate [cytoplasm]
   Evidence: PMID 15215118
   MetaNetX MNXR105408

12. glucose transport
   D-glucose [extracellular] → D-glucose [cytoplasm]
   Genes: HXT15 [YDL245C] or MPH2 [YDL247W] or HXT7 [YDR342C] or HXT6 [YDR343C] or HXT3 [YDR345C] or STL1 [YDR536W] or HXT13 [YEL069C] or HXT10 [YFL011W] or HXT4 [YHR092C] or HXT1 [YHR094C] or HXT5 [YHR096C] or HXT8 [YJL214W] or HXT9 [YJL219W] or HXT16 [YJR158W] or MPH3 [YJR160C] or GAL2 [YLR081W] or HXT2 [YMR011W] or HXT17 [YNR072W] or HXT11 [YOL156W] or CIN10 [YDR387C]
   Evidence: PMID 10618490
   MetaNetX MNXR100188

13. glycerol transport
   glycerol [extracellular] + H+ [extracellular] → glycerol [cytoplasm] + H+ [cytoplasm]
   Genes: STL1 [YDR536W] or GUP1 [YGL084C] or GUP2 [YPL189W]
   Evidence: PMID 15703210, 21623372
   MetaNetX MNXR100344

14. iron (II) transport
   iron(2+) [extracellular] → iron(2+) [cytoplasm]
   Genes: FET4 [YMR319C] or FET3 [YMR058W]
   Evidence: PMID 9115232
   MetaNetX MNXR99505

15. isoamyl acetate transport
   isoamyl acetate [cytoplasm] → isoamyl acetate [extracellular]
   Evidence: PMID 10653746
   MetaNetX MNXR100774

16. isobutyl acetate transport
   isobutyl acetate [cytoplasm] → isobutyl acetate [extracellular]
   Evidence: PMID 10653746
   MetaNetX MNXR100779

17. L-arganine transport
   H+ [extracellular] + L-arginine [extracellular] ⇌ H+ [cytoplasm] + L-arginine [cytoplasm]
   Genes: CAN1 [YEL063C] or GAP1 [YKR039W] or ALP1 [YNL270C]
   MetaNetX MNXR95953

18. L-asparagine transport
   H+ [extracellular] + L-asparagine [extracellular] ⇌ H+ [cytoplasm] + L-asparagine [cytoplasm]
   Genes: AGP1 [YCL025C] or GNP1 [YDR508C] or GAP1 [YKR039W] or DIP5 [YPL265W]
   Evidence: PMID 8660458
   MetaNetX MNXR96066

19. L-aspartate transport
   H+ [extracellular] + L-aspartate [extracellular] ⇌ H+ [cytoplasm] + L-aspartate [cytoplasm]
   Genes: AGP3 [YFL055W] or GAP1 [YKR039W] or DIP5 [YPL265W]
   MetaNetX MNXR96106

20. L-carnitine transport
   (R)-carnitine [extracellular] ⇌ (R)-carnitine [cytoplasm]
   Genes: AGP2 [YBR132C]
   MetaNetX MNXR96906

21. L-cystine transport
   H+ [extracellular] + L-cysteine [extracellular] ⇌ H+ [cytoplasm] + L-cysteine [cytoplasm]
   Genes: BAP2 [YBR068C] or TAT1 [YBR069C] or AGP1 [YCL025C] or BAP3 [YDR046C] or GNP1 [YDR508C] or GAP1 [YKR039W] or TAT2 [YOL020W]
   Evidence: PMID 9573211
   MetaNetX MNXR97027

22. L-glutamate transport
   H+ [extracellular] + L-glutamate [extracellular] ⇌ H+ [cytoplasm] + L-glutamate [cytoplasm]
   Genes: AGP1 [YCL025C] or AGP3 [YFL055W] or GAP1 [YKR039W] or DIP5 [YPL265W]
   MetaNetX MNXR100300

23. L-glutamine transport
   H+ [extracellular] + L-glutamine [extracellular] ⇌ H+ [cytoplasm] + L-glutamine [cytoplasm]
   Genes: AGP1 [YCL025C] or GNP1 [YDR508C] or GAP1 [YKR039W] or DIP5 [YPL265W]
   MetaNetX MNXR100260

24. L-histidine transport
   H+ [extracellular] + L-histidine [extracellular] ⇌ H+ [cytoplasm] + L-histidine [cytoplasm]
   Genes: TAT1 [YBR069C] or HIP1 [YGR191W] or GAP1 [YKR039W]
   MetaNetX MNXR100645

25. L-isoleucine transport
   H+ [extracellular] + L-isoleucine [extracellular] ⇌ H+ [cytoplasm] + L-isoleucine [cytoplasm]
   Genes: BAP2 [YBR068C] or TAT1 [YBR069C] or AGP1 [YCL025C] or BAP3 [YDR046C] or GAP1 [YKR039W]
   MetaNetX MNXR100822

26. L-leucine transport
   H+ [extracellular] + L-leucine [extracellular] ⇌ H+ [cytoplasm] + L-leucine [cytoplasm]
   Genes: BAP2 [YBR068C] or TAT1 [YBR069C] or AGP1 [YCL025C] or BAP3 [YDR046C] or GNP1 [YDR508C] or GAP1 [YKR039W]
   MetaNetX MNXR101055

27. L-lysine transport
   H+ [extracellular] + L-lysine [extracellular] ⇌ H+ [cytoplasm] + L-lysine [cytoplasm]
   Genes: GAP1 [YKR039W] or LYP1 [YNL268W]
   MetaNetX MNXR101266

28. L-methionine transport
   H+ [extracellular] + L-methionine [extracellular] ⇌ H+ [cytoplasm] + L-methionine [cytoplasm]
   Genes: BAP2 [YBR068C] or AGP1 [YCL025C] or BAP3 [YDR046C] or GNP1 [YDR508C] or MUP1 [YGR055W] or MUP3 [YHL036W] or GAP1 [YKR039W]
   MetaNetX MNXR101490

29. L-phenylalanine transport
   H+ [extracellular] + L-phenylalanine [extracellular] ⇌ H+ [cytoplasm] + L-phenylalanine [cytoplasm]
   Genes: BAP2 [YBR068C] or AGP1 [YCL025C] or BAP3 [YDR046C] or GAP1 [YKR039W] or TAT2 [YOL020W]
   MetaNetX MNXR102635

30. L-serine transport
   H+ [extracellular] + L-serine [extracellular] ⇌ H+ [cytoplasm] + L-serine [cytoplasm]
   Genes: AGP1 [YCL025C] or GNP1 [YDR508C] or AGP3 [YFL055W] or GAP1 [YKR039W] or DIP5 [YPL265W] or TMS1 [YDR105C]
   MetaNetX MNXR104352

31. L-threonine transport
   H+ [extracellular] + L-threonine [extracellular] ⇌ H+ [cytoplasm] + L-threonine [cytoplasm]
   Genes: AGP1 [YCL025C] or GNP1 [YDR508C] or GAP1 [YKR039W]
   Evidence: PMID 9489675
   MetaNetX MNXR104850

32. L-tryptophan transport
   H+ [extracellular] + L-tryptophan [extracellular] ⇌ H+ [cytoplasm] + L-tryptophan [cytoplasm]
   Genes: BAP2 [YBR068C] or TAT1 [YBR069C] or BAP3 [YDR046C] or GAP1 [YKR039W] or TAT2 [YOL020W]
   Evidence: PMID 9573211
   MetaNetX MNXR104950

33. L-tyrosine transport
   H+ [extracellular] + L-tyrosine [extracellular] ⇌ H+ [cytoplasm] + L-tyrosine [cytoplasm]
   Genes: BAP2 [YBR068C] or TAT1 [YBR069C] or AGP1 [YCL025C] or BAP3 [YDR046C] or GAP1 [YKR039W] or TAT2 [YOL020W]
   MetaNetX MNXR105003

34. L-valine transport
   H+ [extracellular] + L-valine [extracellular] ⇌ H+ [cytoplasm] + L-valine [cytoplasm]
   Genes: BAP2 [YBR068C] or TAT1 [YBR069C] or AGP1 [YCL025C] or BAP3 [YDR046C] or GAP1 [YKR039W]
   MetaNetX MNXR105188

35. nicotinate transport
   nicotinate [extracellular] ⇌ nicotinate [cytoplasm]
   Genes: TNA1 [YGR260W]
   Evidence: PMID 10869563
   MetaNetX MNXR101808

36. phenethyl acetate transport
   phenethyl acetate [cytoplasm] → phenethyl acetate [extracellular]
   Evidence: PMID 10653746
   MetaNetX MNXR102622

37. phosphate transport
   H+ [extracellular] + phosphate [extracellular] ⇌ H+ [cytoplasm] + phosphate [cytoplasm]
   Genes: PHO89 [YBR296C] or PHO87 [YCR037C] or PHO90 [YJL198W] or PHO84 [YML123C] or PHO91 [YNR013C]
   MetaNetX MNXR102872

38. potassium transport
   H+ [extracellular] + potassium [extracellular] ⇌ H+ [cytoplasm] + potassium [cytoplasm]
   Genes: NHX1 [YDR456W] or TRK1 [YJL129C]
   Evidence: PMID 3043197

39. pyridoxine symport
   H+ [extracellular] + pyridoxine [extracellular] ⇌ H+ [cytoplasm] + pyridoxine [cytoplasm]
   Genes: TPN1 [YGL186C]
   Evidence: PMID 12649274

40. S-adenosyl-L-methionine transport
   H+ [extracellular] + S-adenosyl-L-methionine [extracellular] → H+ [cytoplasm] + S-adenosyl-L-methionine [cytoplasm]
   Genes: SAM3 [YPL274W]
   MetaNetX MNXR95810

41. S-methylmethionine permease
   H+ [extracellular] + S-methyl-L-methionine [extracellular] → H+ [cytoplasm] + S-methyl-L-methionine [cytoplasm]
   Genes: MMP1 [YLL061W]
   MetaNetX MNXR101658

42. sodium proton antiporter
   H+ [extracellular] + sodium [cytoplasm] ⇌ H+ [cytoplasm] + sodium [extracellular]
   Genes: NHX1 [YDR456W] or NHA1 [YLR138W]

43. spermine transport
   H+ [cytoplasm] + spermine [extracellular] ⇌ H+ [extracellular] + spermine [cytoplasm]
   Genes: TPO2 [YGR138C] or TPO1 [YLL028W] or TPO4 [YOR273C] or TPO3 [YPR156C]
   Evidence: PMID 9920864
   MetaNetX MNXR104501

44. sulfate uniport
   sulphate [extracellular] → sulphate [cytoplasm]
   Genes: SUL1 [YBR294W] or SUL2 [YLR092W]
   MetaNetX MNXR104469

45. taurine transport
   taurine [cytoplasm] ⇌ taurine [extracellular]
   Evidence: PMID 8293962
   MetaNetX MNXR104733

46. thiamine transport
   H+ [extracellular] + thiamine [extracellular] → H+ [cytoplasm] + thiamine [cytoplasm]
   Genes: THI7 [YLR237W] or NRT1 [YOR071C] or THI72 [YOR192C]
   MetaNetX MNXR138863
   Note: MetaNetX ID curated (PR #220)

47. water diffusion
   H2O [extracellular] ⇌ H2O [cytoplasm]
   Genes: AQY2 [YLL052C] or AQY1 [YPR192W]
   Evidence: PMID 9765289
   MetaNetX MNXR98641

48. 2-isopropylmalate transport
   2-isopropylmalate [cytoplasm] ⇌ 2-isopropylmalate [extracellular]

49. 2-methyl-1-butanol transport
   2-methylbutanol [cytoplasm] ⇌ 2-methylbutanol [extracellular]
   MetaNetX MNXR94810

50. 2-methylbutanal transport
   2-methylbutanal [cytoplasm] ⇌ 2-methylbutanal [extracellular]
   MetaNetX MNXR94809

51. 2-methylpropanal transport
   isobutyraldehyde [cytoplasm] ⇌ isobutyraldehyde [extracellular]
   MetaNetX MNXR94812

52. 2-phenylethanol transport
   2-phenylethanol [extracellular] ⇌ 2-phenylethanol [cytoplasm]
   MetaNetX MNXR94828

53. 3-methyl-oxopentanoate trasport
   (S)-3-methyl-2-oxopentanoate [extracellular] ⇌ (S)-3-methyl-2-oxopentanoate [cytoplasm]
   MetaNetX MNXR94926

54. 3-methylbutanal transport
   3-methylbutanal [cytoplasm] ⇌ 3-methylbutanal [extracellular]
   MetaNetX MNXR137944
   Note: MetaNetX ID curated (PR #220)

55. 4-aminobenzoate transport
   4-aminobenzoate [cytoplasm] ⇌ 4-aminobenzoate [extracellular]
   MetaNetX MNXR94995

56. 7,8-diaminononanoate transport
   7,8-diaminononanoate [extracellular] ⇌ 7,8-diaminononanoate [cytoplasm]

57. acetaldehyde transport
   acetaldehyde [extracellular] ⇌ acetaldehyde [cytoplasm]
   MetaNetX MNXR95212

58. citrate transport
   citrate [extracellular] ⇌ citrate [cytoplasm]
   MetaNetX MNXR96756

59. CO2 transport
   CO2 [cytoplasm] ⇌ CO2 [extracellular]
   MetaNetX MNXR96810

60. D-glucosamine 6-phosphate uniport
   alpha-D-glucosamine 6-phosphate [extracellular] ⇌ alpha-D-glucosamine 6-phosphate [cytoplasm]

61. deoxyadenosine transport
   2'-deoxyadenosine [extracellular] → 2'-deoxyadenosine [cytoplasm]
   MetaNetX MNXR97081

62. deoxycytidine transport
   deoxycytidine [extracellular] → deoxycytidine [cytoplasm]
   MetaNetX MNXR97208

63. deoxyguanosine transport
   2'-deoxyguanosine [extracellular] → 2'-deoxyguanosine [cytoplasm]
   MetaNetX MNXR97324

64. deoxyinosine transport
   2'-deoxyinosine [extracellular] → 2'-deoxyinosine [cytoplasm]
   MetaNetX MNXR97466

65. dTTP uniport
   dTTP [extracellular] ⇌ dTTP [cytoplasm]
   MetaNetX MNXR97810

66. ethanol transport
   ethanol [cytoplasm] ⇌ ethanol [extracellular]
   MetaNetX MNXR97980

67. myristate (n-C14:0) transport
   myristate [extracellular] ⇌ myristate [cytoplasm]
   MetaNetX MNXR128297

68. formate transport
   fumarate [extracellular] ⇌ fumarate [cytoplasm]
   MetaNetX MNXR99715

69. glycoaldehyde transport
   glycolaldehyde [extracellular] ⇌ glycolaldehyde [cytoplasm]
   MetaNetX MNXR100061

70. guanosine transport
   guanosine [extracellular] → guanosine [cytoplasm]
   MetaNetX MNXR100433

71. H+ diffusion
   H+ [extracellular] → H+ [cytoplasm]
   MetaNetX MNXR100765

72. hypoxanthine transport
   hypoxanthine [extracellular] ⇌ hypoxanthine [cytoplasm]
   MetaNetX MNXR100749

73. indole-3-acetaldehyde transport
   indol-3-ylacetaldehyde [cytoplasm] ⇌ indol-3-ylacetaldehyde [extracellular]
   MetaNetX MNXR100791

74. inosine transport
   inosine [extracellular] → inosine [cytoplasm]
   MetaNetX MNXR100849

75. isoamyl alcohol transport
   isoamylol [cytoplasm] ⇌ isoamylol [extracellular]
   MetaNetX MNXR100775

76. isobutyl alcohol transport
   isobutanol [cytoplasm] ⇌ isobutanol [extracellular]
   MetaNetX MNXR100780

77. L-arabinitol transport
   L-arabinitol [extracellular] ⇌ L-arabinitol [cytoplasm]
   MetaNetX MNXR95190

78. L-homoserine transport
   L-homoserine [extracellular] ⇌ L-homoserine [cytoplasm]
   MetaNetX MNXR100678

79. L-malate transport
   (S)-malate [extracellular] ⇌ (S)-malate [cytoplasm]
   MetaNetX MNXR101367

80. alpha-ketoglutarate/malate transporter
   (S)-malate [extracellular] + 2-oxoglutarate [cytoplasm] ⇌ (S)-malate [cytoplasm] + 2-oxoglutarate [extracellular]
   MetaNetX MNXR95659

81. 2-oxoglutarate transport
   2-oxoglutarate [extracellular] ⇌ 2-oxoglutarate [cytoplasm]
   MetaNetX MNXR95663

82. L-sorbose transport
   L-sorbose [extracellular] ⇌ L-sorbose [cytoplasm]
   Genes: HXT15 [YDL245C] or HXT7 [YDR342C] or HXT6 [YDR343C] or HXT3 [YDR345C] or HXT13 [YEL069C] or HXT10 [YFL011W] or HXT4 [YHR092C] or HXT5 [YHR096C] or HXT8 [YJL214W] or HXT9 [YJL219W] or HXT16 [YJR158W] or HXT17 [YNR072W] or HXT11 [YOL156W]
   MetaNetX MNXR104533

83. NMN transport
   NMN [extracellular] → NMN [cytoplasm]
   MetaNetX MNXR101972

84. O2 transport
   oxygen [extracellular] ⇌ oxygen [cytoplasm]
   MetaNetX MNXR102090

85. oxaloacetate transport
   oxaloacetate [cytoplasm] ⇌ oxaloacetate [extracellular]
   MetaNetX MNXR102100

86. PAP uniport
   adenosine 3',5'-bismonophosphate [extracellular] ⇌ adenosine 3',5'-bismonophosphate [cytoplasm]
   MetaNetX MNXR102382

87. phenylacetaldehyde transport
   phenylacetaldehyde [cytoplasm] ⇌ phenylacetaldehyde [extracellular]
   MetaNetX MNXR102312

88. riboflavin transport
   riboflavin [extracellular] → riboflavin [cytoplasm]
   Genes: MCH5 [YOR306C]
   MetaNetX MNXR104033

89. succinate transport
   succinate [extracellular] ⇌ succinate [cytoplasm]
   MetaNetX MNXR104619

90. thymidine transport
   thymidine [extracellular] ⇌ thymidine [cytoplasm]
   MetaNetX MNXR104821

91. tryptophol transport
   tryptophol [cytoplasm] ⇌ tryptophol [extracellular]
   MetaNetX MNXR100834

92. xanthine transport
   9H-xanthine [extracellular] ⇌ 9H-xanthine [cytoplasm]
   MetaNetX MNXR105226

93. xanthosine transport
   xanthosine [extracellular] → xanthosine [cytoplasm]
   MetaNetX MNXR105247

94. 14-demethyllanosterol transport
   14-demethyllanosterol [extracellular] ⇌ 14-demethyllanosterol [cytoplasm]
   MetaNetX MNXR137169

95. ergosta-5,7,22,24(28)-tetraen-3beta-ol transport
   ergosta-5,7,22,24(28)-tetraen-3beta-ol [extracellular] ⇌ ergosta-5,7,22,24(28)-tetraen-3beta-ol [cytoplasm]
   MetaNetX MNXR97951

96. octanoate (n-C8:0) transport
   octanoate [extracellular] ⇌ octanoate [cytoplasm]
   MetaNetX MNXR99126

97. decanoate (n-C10:0) transport
   decanoate [extracellular] ⇌ decanoate [cytoplasm]
   MetaNetX MNXR135772

98. Protein PNS1 (pH nine-sensitive protein 1)
   choline [cytoplasm] ⇌ choline [extracellular]
   Genes: PNS1 [YOR161C]
   Note: added after new annotation (PR #142)

99. glycerol 2-phosphate(2-) transport
   glycerol 2-phosphate(2-) [extracellular] ⇌ glycerol 2-phosphate(2-) [cytoplasm]
   MetaNetX MNXR100319
   Note: added after the Biolog update (PR #149); bigg:GLYC2Ptex;glycerol 2-phosphate(2-)_P Source | MetaNetX ID curated (PR #220)

100. L-Threonine phosphate transport in via proton symport
   H+ [extracellular] + O-phospho-L-threonine [extracellular] ⇌ H+ [cytoplasm] + O-phospho-L-threonine [cytoplasm]
   MetaNetX MNXR136678
   Note: added after the Biolog update (PR #149); seed:rxn11407;O-phospho-L-threonine_P Source

101. Guanosine transport via proton symport
   H+ [extracellular] + guanosine 2'-monophosphate [extracellular] ⇌ H+ [cytoplasm] + guanosine 2'-monophosphate [cytoplasm]
   Note: added after the Biolog update (PR #149); guanosine 2'-monophosphate_P Source

102. Guanosine transport via proton symport(for 3'-GMP)
   H+ [extracellular] + 3'-GMP [extracellular] ⇌ H+ [cytoplasm] + 3'-GMP [cytoplasm]
   Note: added after the Biolog update (PR #149); 3'-GMP_P Source

103. 2-Phosphoglycolate transport in/out via proton symport
   H+ [extracellular] + 2-phosphoglycolate [extracellular] ⇌ H+ [cytoplasm] + 2-phosphoglycolate [cytoplasm]
   MetaNetX MNXR94822
   Note: added after the Biolog update (PR #149); seed:rxn05473;2-phosphoglycolate_P Source

104. cysteamine S-phosphate transport via proton symport
   cysteamine S-phosphate [extracellular] ⇌ cysteamine S-phosphate [cytoplasm]
   Note: added after the Biolog update (PR #149); cysteamine S-phosphate_P Source

105. 2-aminobutyrate transport
   H+ [extracellular] + 2-aminobutanoate [extracellular] ⇌ H+ [cytoplasm] + 2-aminobutanoate [cytoplasm]
   Note: added after the Biolog update (PR #149); 2-aminobutanoate_N Source

106. Uridine 2'-phosphate transport in via proton symport
   H+ [extracellular] + uridine 2'-phosphate [extracellular] ⇌ H+ [cytoplasm] + uridine 2'-phosphate [cytoplasm]
   MetaNetX MNXR136675
   Note: added after the Biolog update (PR #149); seed:rxn11403;uridine 2'-phosphate_P Source

107. 3'-UMP transport in via proton symport
   H+ [extracellular] + 3'-UMP [extracellular] ⇌ H+ [cytoplasm] + 3'-UMP [cytoplasm]
   MetaNetX MNXR94982
   Note: added after the Biolog update (PR #149); seed:rxn05480;3'-UMP_P Source

108. Gly-Met transport via proton symport
   H+ [extracellular] + Gly-Met [extracellular] ⇌ H+ [cytoplasm] + Gly-Met [cytoplasm]
   Genes: DAL5 [YJR152W] or PTR2 [YKR093W]
   MetaNetX MNXR137072
   Note: added after the Biolog update (PR #149); seed:rxn12552;Gly-Met_N Source

109. N-phosphocreatine transport
   H+ [extracellular] + N-phosphocreatine [extracellular] ⇌ H+ [cytoplasm] + N-phosphocreatine [cytoplasm]
   Note: added after the Biolog update (PR #149); N-phosphocreatine_P Source

110. creatinine transport
   H+ [extracellular] + creatinine [extracellular] ⇌ H+ [cytoplasm] + creatinine [cytoplasm]
   Note: added after the Biolog update (PR #149); N-phosphocreatine_P Source

111. L-arginine phosphate transport in/out via proton symport
   H+ [extracellular] + N(omega)-phospho-L-arginine [extracellular] ⇌ H+ [cytoplasm] + N(omega)-phospho-L-arginine [cytoplasm]
   MetaNetX MNXR95947
   Note: added after the Biolog update (PR #149); seed:rxn05502;N(omega)-phospho-L-arginine_P Source

112. Tripolyphosphate transport in via proton symport
   H+ [extracellular] + triphosphate [extracellular] ⇌ H+ [cytoplasm] + triphosphate [cytoplasm]
   MetaNetX MNXR135003
   Note: added after the Biolog update (PR #149); seed:rxn05717;triphosphate_P Source

113. Cytidine- 2'- Monophosphate transport in via proton symport
   H+ [extracellular] + cytidine 2'-phosphate [extracellular] ⇌ H+ [cytoplasm] + cytidine 2'-phosphate [cytoplasm]
   MetaNetX MNXR135010
   Note: added after the Biolog update (PR #149); seed:rxn05724;cytidine 2'-phosphate_P Source

114. 2',3'-Cyclic UMP transport in via proton symport
   H+ [extracellular] + 2',3'-cyclic UMP [extracellular] ⇌ H+ [cytoplasm] + 2',3'-cyclic UMP [cytoplasm]
   MetaNetX MNXR136674
   Note: added after the Biolog update (PR #149); seed:rxn11402;2',3'-cyclic UMP_P Source

115. 3-Sulfino-L-alanine transport via proton antiport
   H+ [extracellular] + 3-sulfino-L-alanine [extracellular] ⇌ H+ [cytoplasm] + 3-sulfino-L-alanine [cytoplasm]
   MetaNetX MNXR137086
   Note: added after the Biolog update (PR #149); seed:rxn12567;3-sulfino-L-alanine_S Source